AGORA2 Enterococcus faecium E2883: CoA synthesis
Organism: Enterococcus faecium E2883
9 reactions and 10 genes.

reaction | equation | compartment | EC | gene rule | PMID
ACPS1: acyl-carrier protein synthase | apoprotein + CoA → acyl carrier protein + H+ + adenosine 3,5-bismonophosphate(4-) | cytosol | 2.7.8.7 | OKK_RS16670 | -
DPR: 2-dehydropantoate 2-reductase | 2-Dehydropantoate + H+ + NADPH → NADP+ + (R)-Pantoate | cytosol | 1.1.1.169 | 1138922.3.2158.peg or 1138922.3.342.peg | -
PNTK: Pantothenate Kinase | ATP + (R)-Pantothenate → D-4-Phosphopantothenate + ADP + H+ | cytosol | 2.7.1.33 | 1138922.3.2408_7.peg | -
PPNCL3: Phosphopantothenate-Cysteine Ligase | D-4-Phosphopantothenate + ATP + L-cysteine → N-((R)-4-Phosphopantothenoyl)-L-cysteine + AMP + H+ + Diphosphate | cytosol | 6.3.2.-, 6.3.2.5 | OKK_RS07580 or OKK_RS07585 | -
PPCDC: Phosphopantothenoylcysteine Decarboxylase | N-((R)-4-Phosphopantothenoyl)-L-cysteine + H+ → CO2 + Pantetheine 4-phosphate | cytosol | 4.1.1.36 | 1138922.3.383.peg | -
PTPAT: Phosphopantetheine Adenylyltransferase (Ec 2.7.7.3) | ATP + H+ + Pantetheine 4-phosphate → Dephospho-CoA + Diphosphate | cytosol | - | 1138922.3.914_15.peg | -
DPCOAK: Dephospho Coenzyme A Kinase | ATP + Dephospho-CoA → ADP + CoA + H+ | cytosol | 2.7.1.24 | 1138922.3.1234_12.peg | -
r0578: ATP:Pantothenate 4-Phosphotransferase | ATP + pantetheine ⇌ ADP + H+ + Pantetheine 4-phosphate | cytosol | 2.7.1.33 | 1138922.3.2408_7.peg | -
r0671: (R)-4-Phosphopantothenate:L-Cysteine Ligase Ec:6.3.2.5 | D-4-Phosphopantothenate + CTP + L-cysteine → N-((R)-4-Phosphopantothenoyl)-L-cysteine + CMP + H+ + Diphosphate | cytosol | 6.3.2.5 | 1138922.3.384.peg | -